SRR9220127.asm1 (Gibbons-Lab/2021_microbiome_course_data): Transport, Outer Membrane Porin (part 1 of 2)
Organism: an organism or community that the file does not name
283 reactions and 14 genes.
The model file names no subsystems; reactions are grouped by the subsystem or pathway that their identifiers have in BiGG, VMH, KEGG or MetaCyc, so a group may be only a fragment of its pathway.

- (R)-Propane-1,2-diol [extracellular space] <-> (R)-Propane-1,2-diol [periplasm]. (R)-Propane-1,2-diol transport via diffusion (extracellular to periplasm), encoded by k141_126_9 or k141_472_24 or k141_479_4 or k141_691_165.
- (S)-Propane-1,2-diol [extracellular space] <-> (S)-Propane-1,2-diol [periplasm]. (S)-Propane-1,2-diol transport via diffusion (extracellular to periplasm), encoded by k141_126_9 or k141_472_24 or k141_479_4 or k141_691_165.
- 2',3'-Cyclic AMP [extracellular space] <-> 2',3'-Cyclic AMP [periplasm]. 23cAMP transport via diffusion (extracellular to periplasm), encoded by k141_126_9 or k141_472_24 or k141_479_4 or k141_691_165.
- 2',3'-Cyclic CMP [extracellular space] <-> 2',3'-Cyclic CMP [periplasm]. 23cCMP transport via diffusion (extracellular to periplasm), encoded by k141_126_9 or k141_472_24 or k141_479_4 or k141_691_165.
- 2',3'-Cyclic GMP [extracellular space] <-> 2',3'-Cyclic GMP [periplasm]. 23cGMP transport via diffusion (extracellular to periplasm), encoded by k141_126_9 or k141_472_24 or k141_479_4 or k141_691_165.
- 2',3'-Cyclic UMP [extracellular space] <-> 2',3'-Cyclic UMP [periplasm]. 23cUMP transport via diffusion (extracellular to periplasm), encoded by k141_126_9 or k141_472_24 or k141_479_4 or k141_691_165.
- 2,3-diaminopropionate [extracellular space] <-> 2,3-diaminopropionate [periplasm]. 2,3-diaminopropionate transport via diffusion, encoded by k141_126_9 or k141_472_24 or k141_479_4 or k141_691_165.
- Meso-2,6-Diaminoheptanedioate [extracellular space] <-> Meso-2,6-Diaminoheptanedioate [periplasm]. Meso-2,6-Diaminoheptanedioate transport via diffusion (extracellular to periplasm), encoded by k141_126_9 or k141_472_24 or k141_479_4 or k141_691_165.
- D-Glycerate 2-phosphate [extracellular space] <-> D-Glycerate 2-phosphate [periplasm]. D Glycerate 2 phosphate transport via diffusion extracellular to periplasm, encoded by k141_126_9 or k141_472_24 or k141_479_4 or k141_691_165.
- 3,4-Dihydroxyphenylacetaldehyde [extracellular space] <-> 3,4-Dihydroxyphenylacetaldehyde [periplasm]. Dihydroxyphenylacetaldehyde transport via diffusion (extracellular to periplasm), encoded by k141_126_9 or k141_472_24 or k141_479_4 or k141_691_165.
- 3 AMP [extracellular space] <-> 3 AMP [periplasm]. 3AMP transport via diffusion (extracellular to periplasm), encoded by k141_126_9 or k141_472_24 or k141_479_4 or k141_691_165.
- 3 CMP [extracellular space] <-> 3 CMP [periplasm]. 3CMP transport via diffusion (extracellular to periplasm), encoded by k141_126_9 or k141_472_24 or k141_479_4 or k141_691_165.
- Guanosine 3 phosphate [extracellular space] <-> Guanosine 3 phosphate [periplasm]. 3GMP transport via diffusion (extracellular to periplasm), encoded by k141_126_9 or k141_472_24 or k141_479_4 or k141_691_165.
- L-alanine-D-glutamate-meso-2,6-diaminoheptanedioate [extracellular space] <-> L-alanine-D-glutamate-meso-2,6-diaminoheptanedioate [periplasm]. LalaDgluMdap (tripeptide) transport via diffusion (extracellular to periplasm), encoded by k141_126_9 or k141_472_24 or k141_479_4 or k141_691_165.
- 3-Phospho-D-glycerate [extracellular space] <-> 3-Phospho-D-glycerate [periplasm]. 3 Phospho D glycerate transport via diffusion extracellular to periplasm, encoded by k141_126_9 or k141_472_24 or k141_479_4 or k141_691_165.
- 3 UMP [extracellular space] <-> 3 UMP [periplasm]. 3UMP transport via diffusion (extracellular to periplasm), encoded by k141_126_9 or k141_472_24 or k141_479_4 or k141_691_165.
- 3 Hydroxyphenylacetic acid C8H8O3 [extracellular space] <-> 3 Hydroxyphenylacetic acid C8H8O3 [periplasm]. 3 hydroxyphenylacetic acid transport via diffusion extracellular to periplasm, encoded by k141_126_9 or k141_472_24 or k141_479_4 or k141_691_165.
- 4-Hydroxyphenylacetaldehyde [extracellular space] <-> 4-Hydroxyphenylacetaldehyde [periplasm]. 4-hydroxyphenylacetaldehyde transport via diffusion (extracellular to periplasm), encoded by k141_126_9 or k141_472_24 or k141_479_4 or k141_691_165.
- L-alanine-D-glutamate-meso-2,6-diaminoheptanedioate-D-alanine [extracellular space] <-> L-alanine-D-glutamate-meso-2,6-diaminoheptanedioate-D-alanine [periplasm]. LalaDgluMdapDala (pentapeptide) transport via diffusion (extracellular to periplasm), encoded by k141_126_9 or k141_472_24 or k141_479_4 or k141_691_165.
- 4 Hydroxyphenylacetic acid C8H8O3 [extracellular space] <-> 4 Hydroxyphenylacetic acid C8H8O3 [periplasm]. 4 hydroxyphenylacetate transport via diffusion extracellular to periplasm, encoded by k141_126_9 or k141_472_24 or k141_479_4 or k141_691_165.
- 5-Dehydro-D-gluconate [extracellular space] <-> 5-Dehydro-D-gluconate [periplasm]. 5-Dehydro-D-gluconate transport via diffusion (extracellular to periplasm), encoded by k141_126_9 or k141_472_24 or k141_479_4 or k141_691_165.
- 5-Methylthio-D-ribose [extracellular space] <-> 5-Methylthio-D-ribose [periplasm]. 5-Methylthio-D-ribose transport via proton diffusion (extracellular to periplasm), encoded by k141_126_9 or k141_472_24 or k141_479_4 or k141_691_165.
- 4-Aminobutanoate [extracellular space] <-> 4-Aminobutanoate [periplasm]. 4-aminobutyrate transport via diffusion (extracellular to periplasm), encoded by k141_126_9 or k141_472_24 or k141_479_4 or k141_691_165.
- Acetoacetate [extracellular space] <-> Acetoacetate [periplasm]. Acetoacetate transport via diffusion (extracellular to periplasm), encoded by k141_126_9 or k141_472_24 or k141_479_4 or k141_691_165.
- Acetaldehyde [extracellular space] <-> Acetaldehyde [periplasm]. Acetaldehyde transport via diffusion (extracellular to periplasm), encoded by k141_126_9 or k141_472_24 or k141_479_4 or k141_691_165.
- N-Acetyl-D-galactosamine 1-phosphate [extracellular space] <-> N-Acetyl-D-galactosamine 1-phosphate [periplasm]. N-acetyl-D-galactosamine 1-phosphate transport via diffusion (extracellular to periplasm), encoded by k141_126_9 or k141_472_24 or k141_479_4 or k141_691_165.
- N-Acetyl-D-galactosamine [extracellular space] <-> N-Acetyl-D-galactosamine [periplasm]. N-acetyl-D-galactosamine transport via diffusion (extracellular to periplasm), encoded by k141_126_9 or k141_472_24 or k141_479_4 or k141_691_165.
- N-Acetyl-D-glucosamine 1-phosphate [extracellular space] <-> N-Acetyl-D-glucosamine 1-phosphate [periplasm]. N-acetyl-D-glucosamine 1-phosphate transport via diffusion (extracellular to periplasm), encoded by k141_126_9 or k141_472_24 or k141_479_4 or k141_691_165.
- N-Acetyl-D-glucosamine [extracellular space] <-> N-Acetyl-D-glucosamine [periplasm]. N-Acetyl-D-glucosamine transport via diffusion (extracellular to periplasm), encoded by k141_126_9 or k141_472_24 or k141_479_4 or k141_691_165.
- N-Acetyl-D-mannosamine [extracellular space] <-> N-Acetyl-D-mannosamine [periplasm]. N-acetyl-D-mannosamine transport via diffusion (extracellular to periplasm), encoded by k141_126_9 or k141_472_24 or k141_479_4 or k141_691_165.
- N-Acetylmuramate [extracellular space] -> N-Acetylmuramate [periplasm]. N-acetylmuramate transport via diffusion (extracellular to periplasm), encoded by k141_126_9 or k141_472_24 or k141_479_4 or k141_691_165.
- Cis-Aconitate [extracellular space] <-> Cis-Aconitate [periplasm]. Cisaconitat transport via diffusion extracellular to periplasm, encoded by k141_126_9 or k141_472_24 or k141_479_4 or k141_691_165.
- O-Acetyl-L-serine [extracellular space] <-> O-Acetyl-L-serine [periplasm]. O-Acetyl-L-serine transport via diffusion (extracellular to periplasm), encoded by k141_126_9 or k141_472_24 or k141_479_4 or k141_691_165.
- Acetate [extracellular space] <-> Acetate [periplasm]. Acetate transport via diffusion (extracellular to periplasm), encoded by k141_126_9 or k141_472_24 or k141_479_4 or k141_691_165 or k141_71_5.
- Adenine [extracellular space] <-> Adenine [periplasm]. Adenine transport via diffusion (extracellular to periplasm), encoded by k141_126_9 or k141_472_24 or k141_479_4 or k141_691_165.
- 2-Aminoethylphosphonate [extracellular space] <-> 2-Aminoethylphosphonate [periplasm]. AEP transport via diffusion extracellular to periplasm, encoded by k141_126_9 or k141_472_24 or k141_479_4 or k141_691_165.
- Agmatine [extracellular space] <-> Agmatine [periplasm]. Agmatine transport via diffusion (extracellular to periplasm), encoded by k141_126_9 or k141_472_24 or k141_479_4 or k141_691_165.
- Aminoimidazole-riboside [extracellular space] <-> Aminoimidazole-riboside [periplasm]. Aminoimidazole riboside transport via diffusion extracellular to periplasm, encoded by k141_126_9 or k141_472_24 or k141_479_4 or k141_691_165.
- 2-Oxoglutarate [extracellular space] <-> 2-Oxoglutarate [periplasm]. Alpha-ketoglutarate transport via diffusion (extracellular to periplasm), encoded by k141_126_9 or k141_472_24 or k141_479_4 or k141_691_165.
- D-Alanyl-D-alanine [extracellular space] <-> D-Alanyl-D-alanine [periplasm]. D-alanyl-D-alanine (DalaDala) transport via diffusion (extracellular to periplasm), encoded by k141_126_9 or k141_472_24 or k141_479_4 or k141_691_165.
- L-Alanine [extracellular space] <-> L-Alanine [periplasm]. L-alanine transport via diffusion (extracellular to periplasm), encoded by k141_126_9 or k141_472_24 or k141_479_4 or k141_691_165.
- Allantoin [extracellular space] <-> Allantoin [periplasm]. Allantoin transport via diffusion (extracellular to periplasm), encoded by k141_126_9 or k141_472_24 or k141_479_4 or k141_691_165.
- D-Allose [extracellular space] <-> D-Allose [periplasm]. Allose transport via diffusion (extracellular to periplasm), encoded by k141_126_9 or k141_472_24 or k141_479_4 or k141_691_165.
- AMP [extracellular space] <-> AMP [periplasm]. AMP transport via diffusion (extracellular to periplasm), encoded by k141_126_9 or k141_472_24 or k141_479_4 or k141_691_165.
- N-Acetyl-D-glucosamine(anhydrous)N-Acetylmuramic acid [extracellular space] <-> N-Acetyl-D-glucosamine(anhydrous)N-Acetylmuramic acid [periplasm]. GlcNAc-anhMurNAc transport via diffusion (extracellular to periplasm), encoded by k141_126_9 or k141_472_24 or k141_479_4 or k141_691_165.
- Arbutin [extracellular space] -> Arbutin [periplasm]. Arbutin transport via diffusion (extracellular to periplasm), encoded by k141_126_9 or k141_472_24 or k141_479_4 or k141_691_165.
- L-Arabinose [extracellular space] <-> L-Arabinose [periplasm]. L-arabinose transport via diffusion (extracellular to periplasm), encoded by k141_126_9 or k141_472_24 or k141_479_4 or k141_691_165.
- L-Arginine [extracellular space] <-> L-Arginine [periplasm]. L-arginine transport via diffusion (extracellular to periplasm), encoded by k141_126_9 or k141_472_24 or k141_479_4 or k141_691_165.
- L-Ascorbate [extracellular space] <-> L-Ascorbate [periplasm]. L-ascorbate transport via diffusion (extracellular to periplasm), encoded by k141_126_9 or k141_472_24 or k141_479_4 or k141_691_165.
- L-Asparagine [extracellular space] <-> L-Asparagine [periplasm]. L-asparagine transport via diffusion (extracellular to periplasm), encoded by k141_126_9 or k141_472_24 or k141_479_4 or k141_691_165.
- Arsenite [extracellular space] <-> Arsenite [periplasm]. Arsenite transport via diffusion (extracellular to periplasm), encoded by k141_126_9 or k141_472_24 or k141_479_4 or k141_691_165.
- L-Aspartate [extracellular space] <-> L-Aspartate [periplasm]. L-aspartate transport via diffusion (extracellular to periplasm), encoded by k141_126_9 or k141_472_24 or k141_479_4 or k141_691_165.
- Beta-Alanine [extracellular space] <-> Beta-Alanine [periplasm]. Beta-alanine transport via diffusion (extracellular to periplasm), encoded by k141_126_9 or k141_472_24 or k141_479_4 or k141_691_165.
- Biotin [extracellular space] <-> Biotin [periplasm]. Biotin transport via diffusion (extracellular to periplasm), encoded by k141_126_9 or k141_472_24 or k141_479_4 or k141_691_165.
- Butanesulfonate [extracellular space] <-> Butanesulfonate [periplasm]. Butanesulfonate transport via diffusion (extracellular to periplasm), encoded by k141_126_9 or k141_472_24 or k141_479_4 or k141_691_165 or k141_71_5.
- Butyrate (n-C4:0) [extracellular space] <-> Butyrate (n-C4:0) [periplasm]. Butyrate transport via diffusion (extracellular to periplasm), encoded by k141_126_9 or k141_472_24 or k141_479_4 or k141_691_165 or k141_71_5.
- Calcium [extracellular space] <-> Calcium [periplasm]. Calcium (Ca+2) transport via diffusion (extracellular to periplasm) (EC 3.6.3.8), encoded by k141_126_9 or k141_472_24 or k141_479_4 or k141_691_165 or k141_71_5.
- Cadmium [extracellular space] <-> Cadmium [periplasm]. Cadmium (Cd+2) transport via diffusion (extracellular to periplasm), encoded by k141_126_9 or k141_472_24 or k141_479_4 or k141_691_165 or k141_71_5.
- Cys Gly [extracellular space] <-> Cys Gly [periplasm]. L-Cysteinylglycine transport via diffusion (extracellular to periplasm), encoded by k141_126_9 or k141_472_24 or k141_479_4 or k141_691_165.
- Choline [extracellular space] <-> Choline [periplasm]. Choline transport via diffusion (extracellular to periplasm), encoded by k141_126_9 or k141_472_24 or k141_479_4 or k141_691_165.
- N,N'-diacetylchitobiose [extracellular space] <-> N,N'-diacetylchitobiose [periplasm]. Chitobiose transport via diffusion (extracellular to periplasm), encoded by k141_126_9 or k141_472_24 or k141_479_4 or k141_691_165 or k141_702_18.
- Citrate [extracellular space] <-> Citrate [periplasm]. Citrate transport via diffusion (extracellular to periplasm), encoded by k141_126_9 or k141_472_24 or k141_479_4 or k141_691_165.
- Cellobiose [extracellular space] <-> Cellobiose [periplasm]. Cellobiose transport transport via diffusion extracellular to periplasm, encoded by k141_126_9 or k141_472_24 or k141_479_4 or k141_691_165.
- Chloride [extracellular space] <-> Chloride [periplasm]. Chloride (Cl-1) transport via diffusion (extracellular to periplasm), encoded by k141_126_9 or k141_472_24 or k141_479_4 or k141_691_165 or k141_71_5.
- CMP [extracellular space] <-> CMP [periplasm]. CMP transport via diffusion (extracellular to periplasm), encoded by k141_126_9 or k141_472_24 or k141_479_4 or k141_691_165.
- Chloramphenicol [extracellular space] <-> Chloramphenicol [periplasm]. Chloramphenicol transport via diffusion (extracellular to periplasm), encoded by k141_126_9 or k141_472_24 or k141_479_4 or k141_691_165.
- CO2 [extracellular space] <-> CO2 [periplasm]. CO2 transport via diffusion (extracellular to periplasm), encoded by k141_126_9 or k141_472_24 or k141_479_4 or k141_691_165 or k141_71_5 (can also be spontaneous).
- Co2+ [extracellular space] <-> Co2+ [periplasm]. Cobalt (Co+2) transport via diffusion (extracellular to periplasm), encoded by k141_126_9 or k141_472_24 or k141_479_4 or k141_691_165 or k141_71_5.
- L-Carnitine [extracellular space] <-> L-Carnitine [periplasm]. L-carnitine transport via diffusion (extracellular to periplasm), encoded by k141_126_9 or k141_472_24 or k141_479_4 or k141_691_165.
- Cytosine [extracellular space] <-> Cytosine [periplasm]. Cytosine transport via diffusion (extracellular to periplasm), encoded by k141_126_9 or k141_472_24 or k141_479_4 or k141_691_165.
- Copper [extracellular space] <-> Copper [periplasm]. Copper (Cu+2) transport via diffusion (extracellular to periplasm), encoded by k141_126_9 or k141_472_24 or k141_479_4 or k141_691_165 or k141_71_5.
- Cu+ [extracellular space] <-> Cu+ [periplasm]. Copper (Cu+1) transport via diffusion (extracellular to periplasm), encoded by k141_126_9 or k141_472_24 or k141_479_4 or k141_691_165 or k141_71_5.
- Hydrogen cyanide [extracellular space] <-> Hydrogen cyanide [periplasm]. Cyanide transport via diffusion (extracellular to periplasm), encoded by k141_126_9 or k141_472_24 or k141_479_4 or k141_691_165.
- Cyanate [extracellular space] <-> Cyanate [periplasm]. Cyanate transport via diffusion (extracellular to periplasm), encoded by k141_126_9 or k141_472_24 or k141_479_4 or k141_691_165.
- D-Cysteine [extracellular space] <-> D-Cysteine [periplasm]. D-cysteine transport via diffusion (extracellular to periplasm), encoded by k141_126_9 or k141_472_24 or k141_479_4 or k141_691_165.
- L-Cysteine [extracellular space] <-> L-Cysteine [periplasm]. L-cysteine transport via diffusion (extracellular to periplasm), encoded by k141_126_9 or k141_472_24 or k141_479_4 or k141_691_165.
- Cytidine [extracellular space] <-> Cytidine [periplasm]. Cytidine transport via diffusion (extracellular to periplasm), encoded by k141_126_9 or k141_472_24 or k141_479_4 or k141_691_165.
- D-Alanine [extracellular space] <-> D-Alanine [periplasm]. D-Alanine transport via diffusion (extracellular to periplasm), encoded by k141_126_9 or k141_472_24 or k141_479_4 or k141_691_165.
- DAMP [extracellular space] <-> DAMP [periplasm]. DAMP transport via diffusion (extracellular to periplasm), encoded by k141_126_9 or k141_472_24 or k141_479_4 or k141_691_165.
- 1,5-Diaminopentane [extracellular space] <-> 1,5-Diaminopentane [periplasm]. 1,5-Diaminopentane transport via diffusion (extracellular to periplasm), encoded by k141_126_9 or k141_472_24 or k141_479_4 or k141_691_165.
- D Arabinose [extracellular space] <-> D Arabinose [periplasm]. D-arabinose transport via diffusion (extracellular to periplasm), encoded by k141_126_9 or k141_472_24 or k141_479_4 or k141_691_165.
- Decanoate (n-C10:0) [extracellular space] <-> Decanoate (n-C10:0) [periplasm]. Decanoate transport via diffusion (extracellular to periplasm), encoded by k141_126_9 or k141_472_24 or k141_479_4 or k141_691_165.
- DCMP [extracellular space] <-> DCMP [periplasm]. DCMP transport via diffusion (extracellular to periplasm), encoded by k141_126_9 or k141_472_24 or k141_479_4 or k141_691_165.
- 2-Dehydro-3-deoxy-D-gluconate [extracellular space] <-> 2-Dehydro-3-deoxy-D-gluconate [periplasm]. 2-dehydro-3-deoxy-D-gluconate transport via diffusion (extracellular to periplasm), encoded by k141_126_9 or k141_472_24 or k141_479_4 or k141_691_165.
- DGMP [extracellular space] <-> DGMP [periplasm]. DGMP transport via diffusion (extracellular to periplasm), encoded by k141_126_9 or k141_472_24 or k141_479_4 or k141_691_165.
- Deoxyguanosine [extracellular space] <-> Deoxyguanosine [periplasm]. Deoxyguanosine transport via diffusion (extracellular to periplasm), encoded by k141_126_9 or k141_472_24 or k141_479_4 or k141_691_165.
- Dihydroxyacetone [extracellular space] <-> Dihydroxyacetone [periplasm]. Dihydroxyacetone transport via diffusion (extracellular to periplasm), encoded by k141_126_9 or k141_472_24 or k141_479_4 or k141_691_165.
- DIMP C10H12N4O7P [extracellular space] <-> DIMP C10H12N4O7P [periplasm]. DIMP transport via diffusion (extracellular to periplasm), encoded by k141_126_9 or k141_472_24 or k141_479_4 or k141_691_165.
- Deoxyinosine [extracellular space] <-> Deoxyinosine [periplasm]. Deoxyinosine transport via diffusion (extracellular to periplasm), encoded by k141_126_9 or k141_472_24 or k141_479_4 or k141_691_165.
- Dimethyl sulfoxide [extracellular space] <-> Dimethyl sulfoxide [periplasm]. Dimethyl sulfoxide transport via diffusion (extracellular to periplasm), encoded by k141_126_9 or k141_472_24 or k141_479_4 or k141_691_165.
- Dimethyl sulfide [extracellular space] <-> Dimethyl sulfide [periplasm]. Dimethyl sulfide transport via diffusion (extracellular to periplasm), encoded by k141_126_9 or k141_472_24 or k141_479_4 or k141_691_165.
- Dopamine [extracellular space] <-> Dopamine [periplasm]. Dopamine transport via diffusion (extracellular to periplasm), encoded by k141_126_9 or k141_472_24 or k141_479_4 or k141_691_165.
- Doxorubicin [extracellular space] <-> Doxorubicin [periplasm]. Doxorubicin transport via diffusion (extracellular to periplasm), encoded by k141_126_9 or k141_472_24 or k141_479_4 or k141_691_165.
- Deoxyribose [extracellular space] <-> Deoxyribose [periplasm]. Deoxyribose transport via diffusion extracellular to periplasm, encoded by k141_126_9 or k141_472_24 or k141_479_4 or k141_691_165.
- D-Serine [extracellular space] <-> D-Serine [periplasm]. D-serine transport via diffusion (extracellular to periplasm), encoded by k141_126_9 or k141_472_24 or k141_479_4 or k141_691_165.
- DTMP [extracellular space] <-> DTMP [periplasm]. DTMP transport via diffusion (extracellular to periplasm), encoded by k141_126_9 or k141_472_24 or k141_479_4 or k141_691_165.
- DUMP [extracellular space] <-> DUMP [periplasm]. DUMP transport via diffusion (extracellular to periplasm), encoded by k141_126_9 or k141_472_24 or k141_479_4 or k141_691_165.
- D-Lactate [extracellular space] <-> D-Lactate [periplasm]. D-lactate transport via diffusion (extracellular to periplasm), encoded by k141_126_9 or k141_472_24 or k141_479_4 or k141_691_165.
- Ethanolamine [extracellular space] <-> Ethanolamine [periplasm]. Ethanolamine transport via diffusion (extracellular), encoded by k141_126_9 or k141_472_24 or k141_479_4 or k141_691_165.
- Ethanesulfonate [extracellular space] <-> Ethanesulfonate [periplasm]. Ethanesulfonate transport via diffusion (extracellular to periplasm), encoded by k141_126_9 or k141_472_24 or k141_479_4 or k141_691_165 or k141_71_5.
- Ethanol [extracellular space] <-> Ethanol [periplasm]. Ethanol transport via diffusion (extracellular to periplasm), encoded by k141_126_9 or k141_472_24 or k141_479_4 or k141_691_165 or k141_71_5.
- D-Fructose 6-phosphate [extracellular space] <-> D-Fructose 6-phosphate [periplasm]. Fructose 6-phosphate transport via diffusion (extracellular to periplasm), encoded by k141_126_9 or k141_472_24 or k141_479_4 or k141_691_165.
- Formaldehyde [extracellular space] <-> Formaldehyde [periplasm]. Formaldehyde transport via diffusion (extracellular to periplasm), encoded by k141_126_9 or k141_472_24 or k141_479_4 or k141_691_165.
- Fe2+ [extracellular space] <-> Fe2+ [periplasm]. Iron (II) transport via diffusion (extracellular to periplasm), encoded by k141_126_9 or k141_264_81 or k141_472_24 or k141_479_4 or k141_691_165 or k141_71_5.
- Iron (Fe3+) [extracellular space] <-> Iron (Fe3+) [periplasm]. Iron (III) transport via diffusion (extracellular to periplasm), encoded by k141_126_9 or k141_472_24 or k141_479_4 or k141_691_165 or k141_71_5.
- Formamide [extracellular space] <-> Formamide [periplasm]. Formamide transport via diffusion extracellular to periplasm, encoded by k141_126_9 or k141_472_24 or k141_479_4 or k141_691_165.
- Formate [extracellular space] <-> Formate [periplasm]. Formate transport via diffusion (extracellular to periplasm), encoded by k141_126_9 or k141_472_24 or k141_479_4 or k141_691_165 or k141_71_5.
- D-Fructuronate [extracellular space] <-> D-Fructuronate [periplasm]. D-fructuronate transport via diffusion (extracellular), encoded by k141_126_9 or k141_472_24 or k141_479_4 or k141_691_165.
- D-Fructose [extracellular space] <-> D-Fructose [periplasm]. D-fructose transport via diffusion (extracellular to periplasm), encoded by k141_126_9 or k141_472_24 or k141_479_4 or k141_691_165.
- L-Fucose [extracellular space] <-> L-Fucose [periplasm]. L-fucose transport via diffusion (extracellular to periplasm), encoded by k141_126_9 or k141_472_24 or k141_479_4 or k141_691_165.
- Fumarate [extracellular space] <-> Fumarate [periplasm]. Fumarate transport via diffusion (extracellular to periplasm), encoded by k141_126_9 or k141_472_24 or k141_479_4 or k141_691_165.
- Fusidic acid [extracellular space] <-> Fusidic acid [periplasm]. Fusidic acid transport via diffusion (extracellular to periplasm), encoded by k141_126_9 or k141_472_24 or k141_479_4 or k141_691_165.
- D-Glucose 1-phosphate [extracellular space] <-> D-Glucose 1-phosphate [periplasm]. D-glucose 1-phosphate transport via diffusion, encoded by k141_126_9 or k141_472_24 or k141_479_4 or k141_691_165.
- Sn-Glycero-3-phosphocholine [extracellular space] <-> Sn-Glycero-3-phosphocholine [periplasm]. Glycero-3-phosphocholine transport via diffusion (extracellular to periplasm), encoded by k141_126_9 or k141_472_24 or k141_479_4 or k141_691_165.
- Sn-Glycero-3-phosphoethanolamine [extracellular space] <-> Sn-Glycero-3-phosphoethanolamine [periplasm]. Glycero-3-phosphoethanolamine transport via diffusion (extracellular to periplasm), encoded by k141_126_9 or k141_472_24 or k141_479_4 or k141_691_165.
- Glycerophosphoglycerol [extracellular space] <-> Glycerophosphoglycerol [periplasm]. Glycerophoglycerol transport via diffusion (extracellular to periplasm), encoded by k141_126_9 or k141_472_24 or k141_479_4 or k141_691_165.
- Sn-Glycero-3-phospho-1-inositol [extracellular space] <-> Sn-Glycero-3-phospho-1-inositol [periplasm]. Glycero-3-phospho-1-inositol transport via diffusion (extracellular to periplasm), encoded by k141_126_9 or k141_472_24 or k141_479_4 or k141_691_165.
- Glycerophosphoserine [extracellular space] <-> Glycerophosphoserine [periplasm]. Glycerophosphserine transport via diffusion (extracellular to periplasm), encoded by k141_126_9 or k141_472_24 or k141_479_4 or k141_691_165.
- D-Glucose 6-phosphate [extracellular space] <-> D-Glucose 6-phosphate [periplasm]. Glucose 6-phosphate transport via diffusion (extracellular to periplasm), encoded by k141_126_9 or k141_472_24 or k141_479_4 or k141_691_165.
- Alpha-D-Galactose 1-phosphate [extracellular space] <-> Alpha-D-Galactose 1-phosphate [periplasm]. D-galactose 1-phosphate transport via diffusion (extracellular to periplasm), encoded by k141_126_9 or k141_472_24 or k141_479_4 or k141_691_165.
- D Galactosamine C6H13NO5 [extracellular space] <-> D Galactosamine C6H13NO5 [periplasm]. D Galactosamine transport transport via diffusion extracellular to periplasm, encoded by k141_126_9 or k141_472_24 or k141_479_4 or k141_691_165.
- Beta D-Galactose [extracellular space] <-> Beta D-Galactose [periplasm]. Beta D-galactose transport via diffusion (extracellular to periplasm), encoded by k141_126_9 or k141_472_24 or k141_479_4 or k141_691_165.
- L-Galactonate [extracellular space] <-> L-Galactonate [periplasm]. L-galactonate transport via diffusion (extracellular to periplasm), encoded by k141_126_9 or k141_472_24 or k141_479_4 or k141_691_165.
- D-Galactonate [extracellular space] <-> D-Galactonate [periplasm]. D-galactonate transport via diffusion (extracellular to periplasm), encoded by k141_126_9 or k141_472_24 or k141_479_4 or k141_691_165.
- D-Galactarate [extracellular space] <-> D-Galactarate [periplasm]. D-galactarte transport via diffusion (extracellular to periplasm), encoded by k141_126_9 or k141_472_24 or k141_479_4 or k141_691_165.
- Galactitol [extracellular space] <-> Galactitol [periplasm]. Galactitol transport via diffusion (extracellular to periplasm), encoded by k141_126_9 or k141_472_24 or k141_479_4 or k141_691_165.
- D-Galacturonate [extracellular space] <-> D-Galacturonate [periplasm]. D-galacturonate transport via diffusion (extracellular to periplasm), encoded by k141_126_9 or k141_472_24 or k141_479_4 or k141_691_165 or k141_71_5.
- D-Galactose [extracellular space] <-> D-Galactose [periplasm]. D-galactose transport via diffusion (extracellular to periplasm), encoded by k141_126_9 or k141_472_24 or k141_479_4 or k141_691_165.
- D-Glucosamine 6-phosphate [extracellular space] <-> D-Glucosamine 6-phosphate [periplasm]. D-glucosamine 6-phosphate transport via diffusion (extracellular to periplasm), encoded by k141_126_9 or k141_472_24 or k141_479_4 or k141_691_165.
- D-Glucosamine [extracellular space] <-> D-Glucosamine [periplasm]. D-glucosamine transport via diffusion (extracellular to periplasm), encoded by k141_126_9 or k141_472_24 or k141_479_4 or k141_691_165.
- Gamma-butyrobetaine [extracellular space] <-> Gamma-butyrobetaine [periplasm]. Gamma-butyrobetaine transport via diffusion (extracellular to periplasm), encoded by k141_126_9 or k141_472_24 or k141_479_4 or k141_691_165.
- GDP [extracellular space] <-> GDP [periplasm]. GDP transport via diffusion (extracellular to periplasm), encoded by k141_126_9 or k141_472_24 or k141_479_4 or k141_691_165.
- D-Gluconate [extracellular space] <-> D-Gluconate [periplasm]. D-gluconate transport via diffusion (extracellular to periplasm), encoded by k141_126_9 or k141_472_24 or k141_479_4 or k141_691_165.
- D-Glucarate [extracellular space] <-> D-Glucarate [periplasm]. D-glucarate transport via diffusion (extracellular to periplasm), encoded by k141_126_9 or k141_472_24 or k141_479_4 or k141_691_165.
- D-Glucuronate 1-phosphate [extracellular space] <-> D-Glucuronate 1-phosphate [periplasm]. D-glucuronate 1-phosphate transport via diffusion (extracellular to periplasm), encoded by k141_126_9 or k141_472_24 or k141_479_4 or k141_691_165.
- D-Glucuronate [extracellular space] <-> D-Glucuronate [periplasm]. D-glucuronat transport via diffusion (extracellular to periplasm), encoded by k141_126_9 or k141_472_24 or k141_479_4 or k141_691_165 or k141_71_5.
- D-Glucose [extracellular space] <-> D-Glucose [periplasm]. Glucose transport via diffusion (extracellular to periplasm), encoded by k141_126_9 or k141_472_24 or k141_479_4 or k141_691_165.
- L-Glutamine [extracellular space] <-> L-Glutamine [periplasm]. L-glutamine transport via diffusion (extracellular to periplasm), encoded by k141_126_9 or k141_472_24 or k141_479_4 or k141_691_165.
- L-Glutamate [extracellular space] <-> L-Glutamate [periplasm]. L-glutamate transport via diffusion (extracellular to periplasm), encoded by k141_126_9 or k141_472_24 or k141_479_4 or k141_691_165.